793 (emmaatlls/git_repository_emma): Transport, solvent extrusion
Organism: an organism or community that the file does not name
19 reactions and 15 genes.
The model file names no subsystems; reactions are grouped by the subsystem or pathway that their identifiers have in BiGG, VMH, KEGG or MetaCyc, so a group may be only a fragment of its pathway.

1. Ampicilin  transport out via proton antiport TtgABC system  cytoplasmexternal (APCt5)
   Ampicillin [cytosol] + H+ [periplasm] => Ampicillin [extracellular space] + H+ [cytosol]
   Genes: (COIDJP_03974 and COIDJP_03975 and COIDJP_03976) or (COIDJP_04480 and COIDJP_04481 and COIDJP_04482)

2. Ampicilin  transport out via proton antiport TtgABC system  periplasmexternal (APCt6)
   Ampicillin [periplasm] + H+ [periplasm] => Ampicillin [extracellular space] + H+ [cytosol]
   Genes: (COIDJP_03974 and COIDJP_03975 and COIDJP_03976) or (COIDJP_04480 and COIDJP_04481 and COIDJP_04482)

3. Chloramphenicol extrusion (CMt2ex)
   Chloramphenicol [cytosol] + H+ [periplasm] => Chloramphenicol [extracellular space] + H+ [cytosol]
   Genes: (COIDJP_03974 and COIDJP_03975 and COIDJP_03976) or (COIDJP_04480 and COIDJP_04481 and COIDJP_04482)

4. Chloramphenicol extrusion via ABC system (CMtexabc)
   ATP [cytosol] + Chloramphenicol [cytosol] + H2O [cytosol] => ADP [cytosol] + Chloramphenicol [extracellular space] + H+ [cytosol] + Phosphate [cytosol]
   Genes: COIDJP_01870 and COIDJP_01871 and COIDJP_01872

5. Formaldehyde extrusion pump (FALDep)
   Formaldehyde [cytosol] + H+ [periplasm] => Formaldehyde [extracellular space] + H+ [cytosol]
   Genes: COIDJP_02526 and COIDJP_02527 and COIDJP_02528

6. Formaldehyde extrusion  pp (FALDtpp2)
   Formaldehyde [cytosol] + H+ [periplasm] => Formaldehyde [periplasm] + H+ [cytosol]
   Genes: COIDJP_05753

7. Indole 3 acetic acid export  periplasm (IND3ACtpp)
   H+ [periplasm] + Indole 3 acetate [cytosol] => H+ [cytosol] + Indole 3 acetate [periplasm]
   Genes: COIDJP_04514

8. Indole transport out via proton antiport  cytosolexternal (INDOLEt5)
   H+ [periplasm] + Indole [cytosol] => H+ [cytosol] + Indole [extracellular space]
   Genes: (COIDJP_03974 and COIDJP_03975 and COIDJP_03976) or (COIDJP_04480 and COIDJP_04481 and COIDJP_04482)

9. Indole transport out via proton antiport  periplasmexternal (INDOLEt6)
   H+ [periplasm] + Indole [periplasm] => H+ [cytosol] + Indole [extracellular space]
   Genes: (COIDJP_03974 and COIDJP_03975 and COIDJP_03976) or (COIDJP_04480 and COIDJP_04481 and COIDJP_04482)

10. M xylene  transport out via proton antiport  cytosolexternal (MXYLt5)
   H+ [periplasm] + M-Xylene [cytosol] => H+ [cytosol] + M-Xylene [extracellular space]
   Genes: (COIDJP_03974 and COIDJP_03975 and COIDJP_03976) or (COIDJP_04480 and COIDJP_04481 and COIDJP_04482)

11. M xylene transport out via proton antiport  periplasmexternal (MXYLt6)
   H+ [periplasm] + M-Xylene [periplasm] => H+ [cytosol] + M-Xylene [extracellular space]
   Genes: (COIDJP_03974 and COIDJP_03975 and COIDJP_03976) or (COIDJP_04480 and COIDJP_04481 and COIDJP_04482)

12. Phenylethanol extrusiont via ABC system (PEALtabc)
   ATP [cytosol] + H2O [cytosol] + Phenylethyl alcohol [cytosol] => ADP [cytosol] + H+ [cytosol] + Phenylethyl alcohol [extracellular space] + Phosphate [cytosol]
   Genes: COIDJP_01870 and COIDJP_01871 and COIDJP_01872

13. P xylene  transport out via proton antiport  cytosolexternal (PXYLt5)
   H+ [periplasm] + P-methyltoluene [cytosol] => H+ [cytosol] + P-methyltoluene [extracellular space]
   Genes: (COIDJP_03974 and COIDJP_03975 and COIDJP_03976) or (COIDJP_04480 and COIDJP_04481 and COIDJP_04482)

14. P xylene transport out via proton antiport  periplasmexternal (PXYLt6)
   H+ [periplasm] + P-methyltoluene [periplasm] => H+ [cytosol] + P-methyltoluene [extracellular space]
   Genes: (COIDJP_03974 and COIDJP_03975 and COIDJP_03976) or (COIDJP_04480 and COIDJP_04481 and COIDJP_04482)

15. Toluene  transport out via proton antiport  cytosolexternal (TOLt5)
   H+ [periplasm] + Toluene [cytosol] => H+ [cytosol] + Toluene [extracellular space]
   Genes: (COIDJP_03974 and COIDJP_03975 and COIDJP_03976) or (COIDJP_04480 and COIDJP_04481 and COIDJP_04482)

16. Toluene  transport out via proton antiport  cytosolperiplasm (TOLt7)
   H+ [periplasm] + Toluene [cytosol] => H+ [cytosol] + Toluene [periplasm]
   Genes: COIDJP_05666

17. Toluene transport out via proton antiport  periplasmexternal (TOLt6)
   H+ [periplasm] + Toluene [periplasm] => H+ [cytosol] + Toluene [extracellular space]
   Genes: (COIDJP_03974 and COIDJP_03975 and COIDJP_03976) or (COIDJP_04480 and COIDJP_04481 and COIDJP_04482)

18. Tetracycline transport via TtgABC  system (TTRCYCt5)
   H+ [periplasm] + Tetracycline [cytosol] => H+ [cytosol] + Tetracycline [extracellular space]
   Genes: (COIDJP_03974 and COIDJP_03975 and COIDJP_03976) or (COIDJP_04480 and COIDJP_04481 and COIDJP_04482)

19. Tetracycline Efflux  MSF (TTRCYCt7pp)
   H+ [periplasm] + Tetracycline [cytosol] => H+ [cytosol] + Tetracycline [periplasm]
   Genes: COIDJP_05666

Genes: COIDJP_03974, COIDJP_03975, COIDJP_03976, COIDJP_04480, COIDJP_04481, COIDJP_04482, COIDJP_01870, COIDJP_01871, COIDJP_01872, COIDJP_02526, COIDJP_02527, COIDJP_02528, COIDJP_05753, COIDJP_04514, COIDJP_05666